Transport, extracellular in Treponema succinifaciens DSM 2489
Subsystem of KBase model GCF_000195275.1, a genome-scale metabolic model of Treponema succinifaciens DSM 2489. It holds 3 reactions and 2 genes.
The model file names no subsystems; reactions are grouped by the subsystem or pathway that their identifiers have in BiGG, VMH, KEGG or MetaCyc, so a group may be only a fragment of its pathway.

1. Na+/Proline-L symporter
   L-Proline [extracellular space] + Na+ [extracellular space] <-> L-Proline [cytosol] + Na+ [cytosol]
   Genes: putP

2. phosphate transport in/out via three Na+ symporter, EC 2.A.58.-.-
   Phosphate [extracellular space] + 3 Na+ [extracellular space] <-> Phosphate [cytosol] + 3 Na+ [cytosol]
   Genes: TRESU_RS10535

3. calcium transport in/out via proton antiporter, EC 2.A.19.-.-
   Ca2+ [extracellular space] + H+ [cytosol] -> Ca2+ [cytosol] + H+ [extracellular space]